Glycerolipid metabolism - Campylobacter lari subsp. concheus LMG 11760
KEGG pathway cll00561
Organism: Campylobacter lari subsp. concheus LMG 11760 (Prokaryotes > Bacteria > Campylobacterota > Campylobacter)
Genes are placed on KEGG's reference pathway by orthology. The organism may not use every step.
Only part of this genome's gene assignments is listed here.
Class: Metabolism > Lipid metabolism

[Reactions]
1-Acyl-sn-glycerol 3-phosphate => Phosphatidate. Phosphatidate + CoA <=> 1-Acyl-sn-glycerol 3-phosphate + Acyl-CoA (R02241, EC 2.3.1.51). Catalysed by 1-acyl-sn-glycerol-3-phosphate acyltransferase: plsC (CONCH_0717).
Acyl phosphate + sn-Glycerol 3-phosphate => 1-Acyl-sn-glycerol 3-phosphate. Acyl phosphate + sn-Glycerol 3-phosphate <=> 1-Acyl-sn-glycerol 3-phosphate + Orthophosphate (R12241, EC 2.3.1.275). Catalysed by acyl phosphate:glycerol-3-phosphate acyltransferase: plsY (CONCH_0172).
1,2-Diacyl-sn-glycerol => Phosphatidate. ATP + 1,2-Diacyl-sn-glycerol <=> ADP + Phosphatidate (R02240, EC 2.7.1.107). Catalysed by diacylglycerol kinase (ATP): dgkA (CONCH_0041).
Glycerol <=> D-Glyceraldehyde. Glycerol + NADP+ <=> D-Glyceraldehyde + NADPH + H+ (R01041, EC 1.1.1.2). Catalysed by alcohol dehydrogenase (NADP+): CONCH_0349.
Acyl-[acyl-carrier protein] => Acyl phosphate. Acyl-[acyl-carrier protein] + Orthophosphate <=> Acyl phosphate + Acyl-carrier protein (R12240, EC 2.3.1.274). Catalysed by phosphate acyltransferase: plsX (CONCH_1288).
